# Cardiolipin Biosynthesis CL(18:0/20:2(11Z,14Z)/20:4(5Z,8Z,11Z,14Z)/20:4(5Z,8Z,11Z,14Z)) (SMP0651023)

Organism: Rattus norvegicus
Category: Metabolite Pathway / Metabolic

## Summary
Cardiolipin (CL) is an important component of the inner mitochondrial membrane where it constitutes about 20% of the total lipid composition. It is essential for the optimal function of numerous enzymes that are involved in mitochondrial energy metabolism (Wikipedia). Cardiolipin biosynthesis occurs mainly in the mitochondria, but there also exists an alternative synthesis route for CDP-diacylglycerol that takes place in the endoplasmic reticulum. This second route may supplement this pathway. All membrane-localized enzymes are coloured dark green in the image. First, dihydroxyacetone phosphate (or glycerone phosphate) from glycolysis is used by the cytosolic enzyme glycerol-3-phosphate dehydrogenase [NAD(+)] to synthesize sn-glycerol 3-phosphate. Second, the mitochondrial outer membrane enzyme glycerol-3-phosphate acyltransferase esterifies an acyl-group to the sn-1 position of sn-glycerol 3-phosphate to form 1-acyl-sn-glycerol 3-phosphate (lysophosphatidic acid or LPA). Third, the enzyme 1-acyl-sn-glycerol-3-phosphate acyltransferase converts LPA into phosphatidic acid (PA or 1,2-diacyl-sn-glycerol 3-phosphate) by esterifying an acyl-group to the sn-2 position of the glycerol backbone. PA is then transferred to the inner mitochondrial membrane to continue cardiolipin synthesis. Fourth, magnesium-dependent phosphatidate cytidylyltransferase catalyzes the conversion of PA into CDP-diacylglycerol. Fifth, CDP-diacylglycerol--glycerol-3-phosphate 3-phosphatidyltransferase synthesizes phosphatidylglycerophosphate (PGP). Sixth, phosphatidylglycerophosphatase and protein-tyrosine phosphatase dephosphorylates PGP to form phosphatidylglycerol (PG). Last, cardiolipin synthase catalyzes the synthesis of cardiolipin by transferring a phosphatidyl group from a second CDP-diacylglycerol to PG. It requires a divalent metal cation cofactor.

## References
PMID 15057822, PMID 22673903, PMID 15489334, PMID 15632090